Aminobacterium_colombiense_DSM_12261_SEED_model (Waschina/gapseqEval): Glycolysis / Gluconeogenesis
Organism: Aminobacterium colombiense DSM 12261
15 reactions and 12 genes.
The model file names no subsystems; reactions are grouped by the subsystem or pathway that their identifiers have in BiGG, VMH, KEGG or MetaCyc, so a group may be only a fragment of its pathway.

1. ATP oxaloacetate carboxy lyase transphosphorylatingphosphoenolpyruvate forming, EC 4.1.1.49
   ATP + Oxaloacetate -> ADP + CO2 + Phosphoenolpyruvate  (cytosol_0)
   Genes: fig|572547.3.peg.1617

2. ITP oxaloacetate carboxy lyase adding ITP phosphoenolpyruvate forming, EC 4.1.1.32
   Oxaloacetate + ITP <-> CO2 + Phosphoenolpyruvate + IDP  (cytosol_0)
   Genes: fig|572547.3.peg.1119

3. ATP pyruvate 2 O phosphotransferase, EC 2.7.1.40
   ATP + Pyruvate <-> ADP + Phosphoenolpyruvate + H+  (cytosol_0)
   Genes: fig|572547.3.peg.760

4. 2 phospho D glycerate hydro lyase phosphoenolpyruvate forming, EC 4.2.1.11
   2-Phospho-D-glycerate <-> H2O + Phosphoenolpyruvate  (cytosol_0)
   Genes: fig|572547.3.peg.612

5. D-Glyceraldehyde-3-phosphate:NAD+ oxidoreductase(phosphorylating), EC 1.2.1.12, 1.2.1.59
   NAD + Phosphate + Glyceraldehyde3-phosphate <-> NADH + H+ + 1,3-Bisphospho-D-glycerate  (cytosol_0)
   Genes: fig|572547.3.peg.868

6. ATP:3-phospho-D-glycerate 1-phosphotransferase, EC 2.7.2.3
   ATP + 3-Phosphoglycerate <-> ADP + 1,3-Bisphospho-D-glycerate  (cytosol_0)
   Genes: fig|572547.3.peg.869

7. GTP oxaloacetate carboxy lyase adding GTPphosphoenolpyruvate forming, EC 4.1.1.32
   Oxaloacetate + GTP -> CO2 + GDP + Phosphoenolpyruvate  (cytosol_0)
   Genes: fig|572547.3.peg.1119

8. D glyceraldehyde 3 phosphate aldose ketose isomerase, EC 5.3.1.1
   Glyceraldehyde3-phosphate <-> Glycerone-phosphate  (cytosol_0)
   Genes: fig|572547.3.peg.870

9. acetyl-CoA:enzyme N6-(dihydrolipoyl)lysine S-acetyltransferase, EC 2.3.1.12
   Acetyl-CoA + Dihydrolipoamide <-> CoA + S-Acetyldihydrolipoamide  (cytosol_0)
   Genes: fig|572547.3.peg.1639

10. ATP beta D glucose 6 phosphotransferase, EC 2.7.1.1, 2.7.1.2
   ATP + beta-D-Glucose <-> ADP + H+ + beta-D-Glucose 6-phosphate  (cytosol_0)
   Genes: fig|572547.3.peg.359

11. beta-D-Glucose 6-phosphate ketol-isomerase, EC 5.3.1.9
   beta-D-Glucose 6-phosphate <-> D-fructose-6-phosphate  (cytosol_0)
   Genes: fig|572547.3.peg.1419

12. alpha-D-Glucose 6-phosphate ketol-isomerase, EC 5.1.3.15, 5.3.1.9
   D-glucose-6-phosphate <-> beta-D-Glucose 6-phosphate  (cytosol_0)
   Genes: fig|572547.3.peg.1419

13. D-Glucose-1-phosphate:D-glucose-1-phosphate 6-phosphotransferase, EC 2.7.1.41
   2 H+ + 2 Glucose-1-phosphate <-> D-Glucose + alpha-D-glucose-1,6-biphosphate  (cytosol_0)
   Genes: fig|572547.3.peg.1732

14. Ethanol:NAD+ oxidoreductase, EC 1.1.1.1, 1.1.1.71
   NAD + Ethanol <-> NADH + H+ + Acetaldehyde  (cytosol_0)
   Genes: fig|572547.3.peg.1346 or fig|572547.3.peg.1346

15. 2-Phospho-D-glycerate 2,3-phosphomutase, EC 5.4.2.1, 5.4.2.11, 5.4.2.12
   3-Phosphoglycerate -> 2-Phospho-D-glycerate  (cytosol_0)
   Genes: unknown gene

Genes: fig|572547.3.peg.1617, fig|572547.3.peg.1119, fig|572547.3.peg.760, fig|572547.3.peg.868, fig|572547.3.peg.1419, fig|572547.3.peg.870, fig|572547.3.peg.1639, fig|572547.3.peg.359, fig|572547.3.peg.1732, fig|572547.3.peg.869, fig|572547.3.peg.1346, fig|572547.3.peg.612